A KEGG organism pathway
Organism: Amycolatopsis sp. TNS106 (Prokaryotes > Bacteria > Actinomycetota > Amycolatopsis)
Derived from the reference map by orthology, which does not show that the pathway is active here.
Only part of this genome's gene assignments is listed here.

Reaction sequence 1 (genes listed for only part of it)
Step 1: 2-Oxoglutarate + Enzyme N6-(lipoyl)lysine => [Dihydrolipoyllysine-residue succinyltransferase] S-succinyldihydrolipoyllysine. 2-Oxoglutarate + Thiamin diphosphate <=> 3-Carboxy-1-hydroxypropyl-ThPP + CO2 (R00621, EC 1.2.4.2). Catalysed by multifunctional 2-oxoglutarate metabolism enzyme: kgd (CVV72_35810). Then: 3-Carboxy-1-hydroxypropyl-ThPP + Enzyme N6-(lipoyl)lysine <=> [Dihydrolipoyllysine-residue succinyltransferase] S-succinyldihydrolipoyllysine + Thiamin diphosphate (R03316, EC 1.2.4.2). Catalysed by multifunctional 2-oxoglutarate metabolism enzyme: kgd. Alternatively: 2-Oxoglutarate + Enzyme N6-(lipoyl)lysine <=> [Dihydrolipoyllysine-residue succinyltransferase] S-succinyldihydrolipoyllysine + CO2 (R01700, EC 1.2.4.2). Catalysed by multifunctional 2-oxoglutarate metabolism enzyme: kgd.
Step 2: [Dihydrolipoyllysine-residue succinyltransferase] S-succinyldihydrolipoyllysine <=> Succinyl-CoA + Enzyme N6-(dihydrolipoyl)lysine. Succinyl-CoA + Enzyme N6-(dihydrolipoyl)lysine <=> CoA + [Dihydrolipoyllysine-residue succinyltransferase] S-succinyldihydrolipoyllysine (R02570, EC 2.3.1.61). Catalysed by multifunctional 2-oxoglutarate metabolism enzyme: kgd.
Step 3: Enzyme N6-(dihydrolipoyl)lysine <=> Enzyme N6-(lipoyl)lysine. Enzyme N6-(dihydrolipoyl)lysine + NAD+ <=> Enzyme N6-(lipoyl)lysine + NADH + H+ (R07618, EC 1.8.1.4). Catalysed by dihydrolipoyl dehydrogenase: lpdA (CVV72_20230), lpdA (CVV72_40520).
Step 4: Succinyl-CoA <=> Succinate. Reaction R00405 or R00432 or R00727 or R10343.
Step 5: Succinate <=> Fumarate. Quinone + Succinate <=> Hydroquinone + Fumarate (R02164, EC 1.3.5.1). Catalysed by succinate dehydrogenase iron-sulfur subunit: CVV72_17495; succinate dehydrogenase cytochrome b subunit: sdhC (CVV72_24605).
Step 6: Fumarate <=> (S)-Malate. (S)-Malate <=> Fumarate + H2O (R01082, EC 4.2.1.2). Catalysed by fumarate hydratase, class II: aspA (CVV72_35220).
Step 7: (S)-Malate => Oxaloacetate. Reaction R00342 or R00361.

Reaction sequence 2 (genes listed for only part of it)
Step 1: Oxaloacetate + Acetyl-CoA <=> Citrate. Reaction R00351.
Step 2: Citrate <=> Isocitrate. Citrate <=> cis-Aconitate + H2O (R01325, EC 4.2.1.3). Catalysed by aconitate hydratase A / 2-methylisocitrate dehydratase: acnA (CVV72_09645). Then: Isocitrate <=> cis-Aconitate + H2O (R01900, EC 4.2.1.3). Catalysed by aconitate hydratase A / 2-methylisocitrate dehydratase: acnA. Alternatively: Citrate <=> Isocitrate (R01324, EC 4.2.1.3). Catalysed by aconitate hydratase A / 2-methylisocitrate dehydratase: acnA.
Step 3: Isocitrate => 2-Oxoglutarate. Reaction R01899 then R00268 or R00267 or R00709.

Further reactions
- Pyruvate + Thiamin diphosphate => 2-(alpha-Hydroxyethyl)thiamine diphosphate. Pyruvate + Thiamin diphosphate <=> 2-(alpha-Hydroxyethyl)thiamine diphosphate + CO2 (R00014, EC 1.2.4.1). Catalysed by pyruvate dehydrogenase E1 component subunit alpha: pdhA (CVV72_05410); pyruvate dehydrogenase E1 component: aceE (CVV72_40295).
- 2-(alpha-Hydroxyethyl)thiamine diphosphate + Enzyme N6-(lipoyl)lysine <=> [Dihydrolipoyllysine-residue acetyltransferase] S-acetyldihydrolipoyllysine + Thiamin diphosphate (R03270, EC 1.2.4.1). Catalysed by pyruvate dehydrogenase E1 component subunit alpha: pdhA; pyruvate dehydrogenase E1 component: aceE.
- Oxaloacetate => Phosphoenolpyruvate. GTP + Oxaloacetate <=> GDP + Phosphoenolpyruvate + CO2 (R00431, EC 4.1.1.32). Catalysed by phosphoenolpyruvate carboxykinase (GTP): CVV72_29610.
- Oxaloacetate => Phosphoenolpyruvate. ITP + Oxaloacetate <=> IDP + Phosphoenolpyruvate + CO2 (R00726, EC 4.1.1.32). Catalysed by phosphoenolpyruvate carboxykinase (GTP): CVV72_29610.

The pathway described above: Citrate cycle (TCA cycle) - Amycolatopsis sp. TNS106
KEGG pathway amys00020
Class: Metabolism > Carbohydrate metabolism

Modules complete in this genome
- Citrate cycle, first carbon oxidation, oxaloacetate => 2-oxoglutarate (M00010)
- Citrate cycle, second carbon oxidation, 2-oxoglutarate => oxaloacetate (M00011)
- Gluconeogenesis, oxaloacetate => fructose-6P (M00003)
